# Chloroalkane and chloroalkene degradation - Lacticaseibacillus paracasei N1115
KEGG pathway lpq00625
Organism: Lacticaseibacillus paracasei N1115 (Prokaryotes > Bacteria > Bacilli > Lacticaseibacillus)
Derived from the reference map by orthology, which does not show that the pathway is active here.
Class: Metabolism > Xenobiotics biodegradation and metabolism

## Reactions
Chloroacetic acid => Glycolate. Chloroacetic acid + H2O <=> Glycolate + Hydrochloric acid (R05287, EC 3.8.1.2). Catalysed by 2-haloacid dehalogenase: AF91_10140.
trans-3-Chloro-2-propene-1-ol => trans-3-Chloroallyl aldehyde. trans-3-Chloro-2-propene-1-ol + NAD+ <=> trans-3-Chloroallyl aldehyde + NADH + H+ (R05233, EC 1.1.1.1). Catalysed by acetaldehyde dehydrogenase / alcohol dehydrogenase: AF91_10330.
cis-3-Chloro-2-propene-1-ol => cis-3-Chloroallyl aldehyde. cis-3-Chloro-2-propene-1-ol + NAD+ <=> cis-3-Chloroallyl aldehyde + NADH + H+ (R05234, EC 1.1.1.1). Catalysed by acetaldehyde dehydrogenase / alcohol dehydrogenase: AF91_10330.
